One subsystem of HOT1A3_Genbank_annotations_parsed_by_Pathway_Tools_nogap_model_SEED_model (wosnat/HOT1A3-model), a genome-scale metabolic model of an organism or community that the file does not name: 10 reactions and 13 genes.
The model file names no subsystems; reactions are grouped by the subsystem or pathway that their identifiers have in BiGG, VMH, KEGG or MetaCyc, so a group may be only a fragment of its pathway.

1. acetyl CoA L serine O acetyltransferase, EC 2.3.1.30
   Acetyl-CoA + L-Serine -> CoA + O-Acetyl-L-serine  (cytosol_0)
   Genes: ACZ81_RS00810 or ACZ81_RS13555

2. O3 acetyl L serine hydrogen sulfide 2 amino 2 carboxyethyltransferase, EC 2.5.1.47, 2.5.1.65
   H2S + O-Acetyl-L-serine -> Acetate + L-Cysteine  (cytosol_0)
   Genes: ACZ81_RS10910

3. Methylthioadenosine methylthioribohydrolase, EC 3.2.2.16, 3.2.2.9
   H2O + 5-Methylthioadenosine <-> Adenine + 5-Methylthio-D-ribose  (cytosol_0)
   Genes: ACZ81_RS11780 or ACZ81_RS15365 or ACZ81_RS18800

4. S-Adenosyl-L-homocysteine homocysteinylribohydrolase, EC 3.2.2.9
   H2O + S-Adenosyl-homocysteine <-> Adenine + S-Ribosylhomocysteine  (cytosol_0)
   Genes: ACZ81_RS11780 or ACZ81_RS15365 or ACZ81_RS18800

5. ATP L methionine S adenosyltransferase, EC 2.5.1.6
   H2O + ATP + L-Methionine -> Phosphate + PPi + S-Adenosyl-L-methionine + H+  (cytosol_0)
   Genes: ACZ81_RS03930

6. Acetyl-CoA:L-homoserine O-acetyltransferase, EC 2.3.1.31
   Acetyl-CoA + L-Homoserine -> CoA + O-Acetyl-L-homoserine  (cytosol_0)
   Genes: ACZ81_RS07015

7. L-Serine hydro-lyase (deaminating), EC 4.3.1.17
   L-Serine <-> H2O + Dehydroalanine  (cytosol_0)
   Genes: ACZ81_RS16490 or ACZ81_RS10115

8. S-Adenosyl-L-homocysteine hydrolase, EC 3.3.1.1
   H2O + S-Adenosyl-homocysteine <-> Homocysteine + Adenosine  (cytosol_0)
   Genes: ACZ81_RS15875

9. Succinyl-CoA:L-homoserine O-succinyltransferase, EC 2.3.1.46
   Succinyl-CoA + L-Homoserine -> CoA + O-Succinyl-L-homoserine  (cytosol_0)
   Genes: ACZ81_RS05305

10. L-Cysteate:2-oxoglutarate aminotransferase, EC 2.6.1.1
   2-Oxoglutarate + L-Cysteate <-> L-Glutamate + 3-Sulfopyruvate  (cytosol_0)
   Genes: ACZ81_RS11065

Subsystem: Cysteine and methionine metabolism